Paracoccus_MinimalMedia_sMMO (Riemer1818/cattlelyst_models_2021): Peptidoglycan biosynthesis
Organism: Paracoccus denitrificans
7 reactions and 6 genes.
The model file names no subsystems; reactions are grouped by the subsystem or pathway that their identifiers have in BiGG, VMH, KEGG or MetaCyc, so a group may be only a fragment of its pathway.

1. UDP N acetylmuramoyl L alanyl D glutamate L lysine gamma ligase ADP forming, EC 6.3.2.7
   ATP + L-Lysine + UDP-N-acetylmuramoyl-L-alanyl-D-glutamate ⇌ ADP + Phosphate + H+ + UDP-N-acetylmuramoyl-L-alanyl-D-glutamyl-L-lysine  (cytosol_0)
   Genes: fig|266.10.peg.1855 or fig|266.10.peg.4728

2. Undecaprenyl-diphosphate phosphohydrolase, EC 3.6.1.27
   H2O + Bactoprenyl diphosphate → Phosphate + 2 H+ + Undecaprenylphosphate  (cytosol_0)
   Genes: fig|266.10.peg.1252

3. UDPMurAcoyl L Ala D gamma Glu L Lys D Ala D Ala undecaprenyl phosphate phospho N acetylmuramoyl pentapeptide transferase, EC 2.7.8.13
   Undecaprenylphosphate + UDPMurAc(oyl-L-Ala-D-gamma-Glu-L-Lys-D-Ala-D-Ala) ⇌ UMP + MurAc(oyl-L-Ala-D-gamma-Glu-L-Lys-D-Ala-D-Ala)-diphospho- undecaprenol  (cytosol_0)
   Genes: fig|266.10.peg.4133

4. UDP N acetylmuramoyl L alanyl gamma D glutamyl meso 2 6 diaminopimeloyl D alanyl D alanine undecaprenyl phosphate phospho N acetylmuramoyl pentapeptide transferase, EC 2.7.8.13
   Undecaprenylphosphate + UDP-N-acetylmuramoyl-L-alanyl-D-glutamyl-6-carboxy-L-lysyl-D-alanyl- D-alanine ⇌ UMP + Undecaprenyl-diphospho-N-acetylmuramoyl-L-alanyl-D-glutamyl-meso-2-6-diaminopimeloyl-D-alanyl-D-alanine  (cytosol_0)
   Genes: fig|266.10.peg.4133

5. UDP N acetyl D glucosamine undecaprenyl diphospho N acetylmuramoyl L alanyl gamma D glutamyl meso 2 6 diaminopimeloyl D alanyl D alanine 4 beta N acetylglucosaminlytransferase, EC 2.4.1.227
   UDP-N-acetylglucosamine + Undecaprenyl-diphospho-N-acetylmuramoyl-L-alanyl-D-glutamyl-meso-2-6-diaminopimeloyl-D-alanyl-D-alanine ⇌ UDP + Undecaprenyl-diphospho-N-acetylmuramoyl--N-acetylglucosamine-L-ala-D-glu-meso-2-6-diaminopimeloyl-D-ala-D-ala  (cytosol_0)
   Genes: fig|266.10.peg.3653

6. UDP N acetyl D glucosamine N acetyl alpha D muramyloyl L Ala gamma D Glu L Lys D Ala D Ala diphosphoundecaprenol 4 beta N acetylglucosaminlytransferase, EC 2.4.1.227
   UDP-N-acetylglucosamine + MurAc(oyl-L-Ala-D-gamma-Glu-L-Lys-D-Ala-D-Ala)-diphospho- undecaprenol ⇌ UDP + Undecaprenyl-diphospho-N-acetylmuramoyl-(N-acetylglucosamine)-L-alanyl-gamma-D-glutamyl-L-lysyl-D-alanyl-D-alanine  (cytosol_0)
   Genes: fig|266.10.peg.3653

7. Undecaprenyl diphospho N acetylmuramoyl N acetylglucosamine L alanyl gamma D glutamyl L lysyl D alanyl D alanine ammonia ligase ADP forming, EC 6.3.5.-
   ATP + NH3 + Undecaprenyl-diphospho-N-acetylmuramoyl-(N-acetylglucosamine)-L-alanyl-gamma-D-glutamyl-L-lysyl-D-alanyl-D-alanine → ADP + Phosphate + H+ + Undecaprenyl-diphospho-N-acetylmuramoyl-(N-acetylglucosamine)-L-alanyl-D-isoglutaminyl-L-lysyl-D-alanyl-D-alanine  (cytosol_0)
   Genes: fig|266.10.peg.3618

Genes: fig|266.10.peg.3653, fig|266.10.peg.4133, fig|266.10.peg.1855, fig|266.10.peg.4728, fig|266.10.peg.3618, fig|266.10.peg.1252